A KEGG organism pathway
Organism: Synechococcus sp. WH 8101 (Prokaryotes > Bacteria > Cyanobacteriota > Synechococcus)
Projected from a reference pathway through KEGG orthologs, so not all of it need apply to this organism.
Only part of this genome's gene assignments is listed here.

[Reactions]
ADP-glucose => Amylose. ADP-glucose + Amylose <=> ADP + Amylose (R02421, EC 2.4.1.21). Catalysed by starch synthase: SynWH8101_1711.

Name of this pathway: Starch and sucrose metabolism - Synechococcus sp. WH 8101
KEGG pathway synu00500
Class: Metabolism > Carbohydrate metabolism

[Modules complete in this genome]
Glycogen biosynthesis, glucose-1P => glycogen/starch (M00854)
